Pathway: Ubiquinone and other terpenoid-quinone biosynthesis - Streptococcus suis T15
KEGG pathway ssui00130
Organism: Streptococcus suis T15 (Prokaryotes > Bacteria > Bacilli > Streptococcus)
The steps and any description are KEGG's general ones. This genome's genes are matched to them by orthology.
Class: Metabolism > Metabolism of cofactors and vitamins

Ubiquinone (UQ), also called coenzyme Q, and plastoquinone (PQ) are electron carriers in oxidative phosphorylation and photosynthesis, respectively. The quinoid nucleus of ubiquinone is derived from the shikimate pathway; 4-hydroxybenzoate is directly formed from chorismate in bacteria, while it can be formed from either chorismate or tyrosine in yeast. The following biosynthesis of terpenoid moiety involves reactions of prenylation, decarboxylation, and three hydroxylations alternating with three methylations. The order of these reactions are somewhat different between bacteria and yeast. Phylloquinone (vitamin K1), menaquinone (vitamin K2), and tocopherol (vitamin E) are fat-soluble vitamins. Phylloquinone is a compound present in all photosynthetic plants serving as a cofactor for photosystem I-mediated electron transport. Menaquinone is an obligatory component of the electron-transfer pathway in bacteria.

[Reactions]
Phylloquinone => Phylloquinol. Phylloquinone + NADH + H+ <=> Phylloquinol + NAD+ (R03816, EC 1.6.5.2). Catalysed by NAD(P)H dehydrogenase (quinone): T15_1635.
Menaquinone => Menaquinol. Menaquinone + H+ + NADH <=> Menaquinol + NAD+ (R02964, EC 1.6.5.2). Catalysed by NAD(P)H dehydrogenase (quinone): T15_1635.

[Compounds on the reference map, across all species]
L-Tyrosine; 4-Hydroxybenzoate; p-Coumaroyl-CoA; Chorismate; Geranyl diphosphate; Geranylgeranyl diphosphate; Ubiquinol; Ubiquinone; trans-Cinnamate; Homogentisate; 4-Coumarate; Menaquinone; Isochorismate; 3-(4-Hydroxyphenyl)pyruvate; Phylloquinone; alpha-Tocopherol; gamma-Tocopherol; 2-Succinylbenzoate; 4-Hydroxybenzoyl-CoA; 2-Succinylbenzoyl-CoA; Phylloquinol; 1,4-Dihydroxy-2-naphthoate; (R)-3-(4-Hydroxyphenyl)lactate; 4-(beta-D-Glucosyloxy)benzoate; all-trans-Nonaprenyl diphosphate; Phytyl diphosphate; 2-Polyprenylphenol; (1R,6R)-6-Hydroxy-2-succinylcyclohexa-2,4-diene-1-carboxylate; Menaquinol; all-trans-Polyprenyl diphosphate; 4-Hydroxy-3-polyprenylbenzoate; Vitamin K1 epoxide; Spirodilactone; Geranylhydroquinone; 2-Phytyl-1,4-naphthoquinone; delta-Tocopherol; beta-Tocopherol; alpha-Tocotrienol; beta-Tocotrienol; gamma-Tocotrienol; delta-Tocotrienol; 1,4-Dihydroxy-2-naphthoyl-CoA; 2-Methyl-6-phytylquinol; 2,3-Dimethyl-5-phytylquinol; 2-Succinyl-5-enolpyruvyl-6-hydroxy-3-cyclohexene-1-carboxylate; Plastoquinol-9; Futalosine; Dehypoxanthine futalosine; Cyclic dehypoxanthine futalosine; 1,4-Dihydroxy-6-naphthoate; Shikonin; 2-Polyprenyl-6-hydroxyphenol; 2-Polyprenyl-6-methoxyphenol; 3,4-Dihydroxy-5-polyprenylbenzoate; 3-Methoxy-4-hydroxy-5-polyprenylbenzoate; 2-Polyprenyl-3-methyl-6-methoxy-1,4-benzoquinone; 2-Polyprenyl-3-methyl-5-hydroxy-6-methoxy-1,4-benzoquinone; 2-Methyl-6-solanyl-1,4-benzoquinol; Geranyl-hydroxybenzoate; 3''-Hydroxy-geranylhydroquinone; Deoxyshikonin; Dihydroechinofuran; Dihydroshikonofuran; Demethylmenaquinol; 2-Methoxy-6-all-trans-polyprenyl-1,4-benzoquinol; 5-Methoxy-2-methyl-3-(all-trans-polyprenyl)benzene-1,4-diol; 2,3-Epoxymenaquinone; 6-Geranylgeranyl-2-methylbenzene-1,4-diol; 6-Geranylgeranyl-2,3-dimethylbenzene-1,4-diol; 3-[(1-Carboxyvinyl)oxy]benzoate; 6-Amino-6-deoxyfutalosine; Demethylphylloquinol; 3-Demethylubiquinol; 2-Carboxy-1,4-naphthoquinone

[Related pathways]
Oxidative phosphorylation; Phenylalanine, tyrosine and tryptophan biosynthesis; Terpenoid backbone biosynthesis
